One subsystem of blankName (saracardoso/Metabolic_Models), a genome-scale metabolic model of Homo sapiens: 7 reactions and 18 genes.

1. MAR01436, EC 6.2.1.16
   acetoacetate + ATP + CoA -> acetoacetyl-CoA + AMP + PPi  (cytosol)
   Genes: AACS
   Evidence: PMID 4073493
   Rhea 16118, 16117; KEGG R01357; MetaNetX MNXR95136

2. MAR01434, EC 2.3.1.9
   acetoacetyl-CoA + CoA <-> 2 acetyl-CoA  (cytosol)
   Genes: ACAT2
   Evidence: PMID 10064897, 10806397, 1121274, 11330060, 15733928, 1679347, 16927236, 17236799, 1735445, 1979337, 3194209, 6131897, 6378901, 7911016, 8241273
   Rhea 21039, 21036; KEGG R00238; MetaNetX MNXR95194

3. MAR03163, EC 1.3.99.3
   butyryl-CoA + FAD -> crotonyl-CoA + FADH2  (mitochondria)
   Genes: ACAD10 or ACADM or ACADS or ACAD8 or ACAD9 or ACADSB or ACAD11
   Evidence: PMID 13295225, 3597357
   KEGG R01175; MetaNetX MNXR95302 Closed in the default model.

4. MAR07709, EC 4.2.1.55
   (R)-3-hydroxybutanoyl-CoA <-> crotonyl-CoA + H2O  (mitochondria)
   Genes: ECHDC2
   KEGG R03027; MetaNetX MNXR107898, MNXR94890

5. MAR04461, EC 1.1.1.30
   (R)-3-hydroxybutanoate + NAD+ <-> acetoacetate + H+ + NADH  (mitochondria)
   Genes: BDH1 or BDH2
   Evidence: PMID 1639787, 3355176, 3705199, 475768, 719045, 7686368, 8608144, 8679568
   Rhea 20524, 20521; KEGG R01361; MetaNetX MNXR96232

6. MAR04604, EC 2.3.3.10
   acetoacetyl-CoA + acetyl-CoA + H2O -> CoA + H+ + HMG-CoA  (peroxisome)
   Genes: HMGCS1
   Evidence: PMID 11087424, 11108725, 1358203, 7893153
   KEGG R01978; MetaNetX MNXR100660, MNXR107257

7. MAR05351, EC 1.1.1.27
   2-hydroxybutyrate + NAD+ <-> 2-oxobutyrate + H+ + NADH  (cytosol)
   Genes: LDHB or UEVLD or LDHC or LDHAL6A or LDHAL6B
   KEGG R01000; MetaNetX MNXR94796

Subsystem: Butanoate metabolism